De Novo Triacylglycerol Biosynthesis TG(a-21:0/i-14:0/i-15:0) (SMP0103300, PW104340)

Organism: Mus musculus
Category: Metabolic

Summary:
A triglyceride (TG, triacylglycerol, TAG, or triacylglyceride) is an ester derived from glycerol and three fatty acids. Triglycerides are the main constituents of body fat in humans and other animals, as well as vegetable fat. They are also present in the blood to enable the bidirectional transference of adipose fat and blood glucose from the liver, and are a major component of human skin oils (Wikipedia). De novo biosynthesis of triglycerides is also known as the phosphatidic acid pathway, and it is mainly associated with the liver and adipose tissue. All membrane-localized enzymes are coloured dark green in the image. First, dihydroxyacetone phosphate (or glycerone phosphate) from glycolysis is used by the cytosolic enzyme glycerol-3-phosphate dehydrogenase [NAD(+)] to synthesize sn-glycerol 3-phosphate. Second, the mitochondrial outer membrane enzyme glycerol-3-phosphate acyltransferase esterifies an acyl-group to the sn-1 position of sn-glycerol 3-phosphate to form 1-acyl-sn-glycerol 3-phosphate (lysophosphatidic acid or LPA). The next three steps are localized to the endoplasmic reticulum membrane. The enzyme 1-acyl-sn-glycerol-3-phosphate acyltransferase converts LPA into phosphatidic acid (1,2-diacyl-sn-glycerol 3-phosphate) by esterifying an acyl-group to the sn-2 position of the glycerol backbone. Next, magnesium-dependent phosphatidate phosphatase catalyzes the conversion of phosphatidic acid into diacylglycerol. Last, the enzyme diacylglycerol O-acyltransferase synthesizes triacylglycerol from diacylglycerol and a fatty acyl-CoA.

Proteins:
Diacylglycerol O-acyltransferase 1 (Dgat1, Q9Z2A7); Glycerol-3-phosphate acyltransferase 1, mitochondrial (Gpam, Q61586); Phosphatidate phosphatase LPIN1 (Lpin1, Q91ZP3); 1-acyl-sn-glycerol-3-phosphate acyltransferase beta (Agpat2, Q8K3K7); Glycerol-3-phosphate dehydrogenase [NAD(+)], cytoplasmic (Gpd1, P13707)

Metabolites:
Anteisoheneicosanoyl-CoA; Coenzyme A; DG(a-21:0/i-14:0/0:0); Dihydroxyacetone phosphate; Glycerol 3-phosphate; Hydrogen Ion; Isopentadecanoyl-CoA; Isotetradecanoyl-CoA; LPA(a-21:0/0:0); NAD; NADH; PA(a-21:0/i-14:0); Phosphate; TG(a-21:0/i-14:0/i-15:0); Water

Reactions and transport:
1. NADH + Dihydroxyacetone phosphate + Hydrogen Ion => NAD + Glycerol 3-phosphate; catalysed by Glycerol-3-phosphate dehydrogenase [NAD(+)], cytoplasmic (Gpd1)
2. Anteisoheneicosanoyl-CoA + Glycerol 3-phosphate => Coenzyme A + LPA(a-21:0/0:0); catalysed by Glycerol-3-phosphate acyltransferase 1, mitochondrial (Gpam)
3. Transport: LPA(a-21:0/0:0) [Mitochondrial Outer Membrane] => LPA(a-21:0/0:0) [Endoplasmic Reticulum Membrane]
4. Isotetradecanoyl-CoA + LPA(a-21:0/0:0) => Coenzyme A + PA(a-21:0/i-14:0); catalysed by 1-acyl-sn-glycerol-3-phosphate acyltransferase beta (Agpat2)
5. Water + PA(a-21:0/i-14:0) => DG(a-21:0/i-14:0/0:0) + Phosphate; catalysed by Phosphatidate phosphatase LPIN1 (Lpin1)
6. Isopentadecanoyl-CoA + DG(a-21:0/i-14:0/0:0) => Coenzyme A + TG(a-21:0/i-14:0/i-15:0); catalysed by Diacylglycerol O-acyltransferase 1 (Dgat1)

Linked pathways:
Glycolysis via Dihydroxyacetone phosphate